# Citrate cycle (TCA cycle) - Yersinia pestis Z176003
KEGG pathway ypz00020
Organism: Yersinia pestis Z176003 (Prokaryotes > Bacteria > Enterobacteria > Yersinia)
The steps and any description are KEGG's general ones. This genome's genes are matched to them by orthology.
Class: Metabolism > Carbohydrate metabolism

The citrate cycle (TCA cycle, Krebs cycle) is an important aerobic pathway for the final steps of the oxidation of carbohydrates and fatty acids. The cycle starts with acetyl-CoA, the activated form of acetate, derived from glycolysis and pyruvate oxidation for carbohydrates and from beta oxidation of fatty acids. The two-carbon acetyl group in acetyl-CoA is transferred to the four-carbon compound of oxaloacetate to form the six-carbon compound of citrate. In a series of reactions two carbons in citrate are oxidized to CO2 and the reaction pathway supplies NADH for use in the oxidative phosphorylation and other metabolic processes. The pathway also supplies important precursor metabolites including 2-oxoglutarate. At the end of the cycle the remaining four-carbon part is transformed back to oxaloacetate. According to the genome sequence data, many organisms seem to lack genes for the full cycle, but contain genes for specific segments.

[Citrate cycle (TCA cycle, Krebs cycle) (module M00009, complete in this genome)]
1. Acetyl-CoA + Oxaloacetate <=> Citrate. Citrate + CoA <=> Acetyl-CoA + H2O + Oxaloacetate (R00351, EC 2.3.3.1). Catalysed by citrate synthase: gltA (YPZ3_1006).
2. Citrate <=> Isocitrate. Citrate <=> cis-Aconitate + H2O (R01325, EC 4.2.1.3). Catalysed by aconitate hydratase: acnA (YPZ3_1632); aconitate hydratase 2 / 2-methylisocitrate dehydratase: acnB (YPZ3_3012). Then: Isocitrate <=> cis-Aconitate + H2O (R01900, EC 4.2.1.3). Catalysed by aconitate hydratase: acnA; aconitate hydratase 2 / 2-methylisocitrate dehydratase: acnB. Alternatively: Citrate <=> Isocitrate (R01324, EC 4.2.1.3). Catalysed by aconitate hydratase: acnA; aconitate hydratase 2 / 2-methylisocitrate dehydratase: acnB.
3. Isocitrate => 2-Oxoglutarate. Isocitrate + NADP+ <=> Oxalosuccinate + NADPH + H+ (R01899, EC 1.1.1.42). Catalysed by isocitrate dehydrogenase: icdA (YPZ3_2051). Then: Oxalosuccinate <=> 2-Oxoglutarate + CO2 (R00268, EC 1.1.1.42). Catalysed by isocitrate dehydrogenase: icdA. Alternatively: Isocitrate + NADP+ <=> 2-Oxoglutarate + CO2 + NADPH + H+ (R00267, EC 1.1.1.42). Catalysed by isocitrate dehydrogenase: icdA.
4. 2-Oxoglutarate + Enzyme N6-(lipoyl)lysine => [Dihydrolipoyllysine-residue succinyltransferase] S-succinyldihydrolipoyllysine. 2-Oxoglutarate + Thiamin diphosphate <=> 3-Carboxy-1-hydroxypropyl-ThPP + CO2 (R00621, EC 1.2.4.2). Catalysed by 2-oxoglutarate dehydrogenase E1 component: sucA (YPZ3_1010). Then: 3-Carboxy-1-hydroxypropyl-ThPP + Enzyme N6-(lipoyl)lysine <=> [Dihydrolipoyllysine-residue succinyltransferase] S-succinyldihydrolipoyllysine + Thiamin diphosphate (R03316, EC 1.2.4.2). Catalysed by 2-oxoglutarate dehydrogenase E1 component: sucA. Alternatively: 2-Oxoglutarate + Enzyme N6-(lipoyl)lysine <=> [Dihydrolipoyllysine-residue succinyltransferase] S-succinyldihydrolipoyllysine + CO2 (R01700, EC 1.2.4.2). Catalysed by 2-oxoglutarate dehydrogenase E1 component: sucA.
5. [Dihydrolipoyllysine-residue succinyltransferase] S-succinyldihydrolipoyllysine <=> Succinyl-CoA + Enzyme N6-(dihydrolipoyl)lysine. Succinyl-CoA + Enzyme N6-(dihydrolipoyl)lysine <=> CoA + [Dihydrolipoyllysine-residue succinyltransferase] S-succinyldihydrolipoyllysine (R02570, EC 2.3.1.61). Catalysed by 2-oxoglutarate dehydrogenase E2 component (dihydrolipoamide succinyltransferase): sucB (YPZ3_1011).
6. Enzyme N6-(dihydrolipoyl)lysine <=> Enzyme N6-(lipoyl)lysine. Enzyme N6-(dihydrolipoyl)lysine + NAD+ <=> Enzyme N6-(lipoyl)lysine + NADH + H+ (R07618, EC 1.8.1.4). Catalysed by dihydrolipoyl dehydrogenase: lpdA (YPZ3_3014), YPZ3_3458.
7. Succinyl-CoA <=> Succinate. ATP + Succinate + CoA <=> ADP + Orthophosphate + Succinyl-CoA (R00405, EC 6.2.1.5). Catalysed by succinyl-CoA synthetase alpha subunit: sucD (YPZ3_1013); succinyl-CoA synthetase beta subunit: sucC (YPZ3_1012).
8. Succinate <=> Fumarate. Quinone + Succinate <=> Hydroquinone + Fumarate (R02164, EC 1.3.5.1). Catalysed by succinate dehydrogenase flavoprotein subunit: sdhA (YPZ3_1008); succinate dehydrogenase iron-sulfur subunit: sdhB (YPZ3_1009); succinate dehydrogenase membrane anchor subunit: sdhD (YPZ3_1007); succinate dehydrogenase flavoprotein subunit: frdA (YPZ3_0360); succinate dehydrogenase iron-sulfur subunit: frdB (YPZ3_0359); succinate dehydrogenase subunit C: frdC (YPZ3_0358); succinate dehydrogenase subunit D: frdD (YPZ3_0357).
9. Fumarate <=> (S)-Malate. (S)-Malate <=> Fumarate + H2O (R01082, EC 4.2.1.2). Catalysed by fumarate hydratase, class I: fumA (YPZ3_2937); fumarate hydratase, class II: fumC (YPZ3_1594).
10. (S)-Malate <=> Oxaloacetate. (S)-Malate + NAD+ <=> Oxaloacetate + NADH + H+ (R00342, EC 1.1.1.37). Catalysed by malate dehydrogenase: mdh (YPZ3_3246).

[Pyruvate oxidation, pyruvate => acetyl-CoA (module M00307, complete in this genome)]
1. Pyruvate + Thiamin diphosphate => 2-(alpha-Hydroxyethyl)thiamine diphosphate. Pyruvate + Thiamin diphosphate <=> 2-(alpha-Hydroxyethyl)thiamine diphosphate + CO2 (R00014, EC 1.2.4.1). Catalysed by pyruvate dehydrogenase E1 component: aceE (YPZ3_3016).
2. 2-(alpha-Hydroxyethyl)thiamine diphosphate + Enzyme N6-(lipoyl)lysine <=> [Dihydrolipoyllysine-residue acetyltransferase] S-acetyldihydrolipoyllysine + Thiamin diphosphate (R03270, EC 1.2.4.1). Catalysed by pyruvate dehydrogenase E1 component: aceE.
3. [Dihydrolipoyllysine-residue acetyltransferase] S-acetyldihydrolipoyllysine <=> Acetyl-CoA + Enzyme N6-(dihydrolipoyl)lysine. Acetyl-CoA + Enzyme N6-(dihydrolipoyl)lysine <=> CoA + [Dihydrolipoyllysine-residue acetyltransferase] S-acetyldihydrolipoyllysine (R02569, EC 2.3.1.12). Catalysed by pyruvate dehydrogenase E2 component (dihydrolipoyllysine-residue acetyltransferase): aceF (YPZ3_3015).
* Alternative to steps 1-3: Pyruvate => Acetyl-CoA. Pyruvate + CoA + NAD+ <=> Acetyl-CoA + CO2 + NADH + H+ (R00209, EC 1.2.1.104). Catalysed by pyruvate dehydrogenase E1 component: aceE; dihydrolipoyl dehydrogenase: lpdA, YPZ3_3458; pyruvate dehydrogenase E2 component (dihydrolipoyllysine-residue acetyltransferase): aceF. Alternatively: 2 Reduced ferredoxin + Acetyl-CoA + CO2 + 2 H+ <=> 2 Oxidized ferredoxin + Pyruvate + CoA (R01196, EC 1.2.7.1). Catalysed by pyruvate-ferredoxin/flavodoxin oxidoreductase: nifJ (YPZ3_1543). Alternatively: Pyruvate + CoA + Oxidized flavodoxin <=> Acetyl-CoA + CO2 + Reduced flavodoxin (R10866, EC 1.2.8.1). Catalysed by pyruvate-ferredoxin/flavodoxin oxidoreductase: nifJ.
4. Enzyme N6-(dihydrolipoyl)lysine <=> Enzyme N6-(lipoyl)lysine. Reaction R07618 (lpdA, YPZ3_3458), as in step 6 of module M00009.

[Further reactions]
* Oxaloacetate => Phosphoenolpyruvate. ATP + Oxaloacetate <=> ADP + Phosphoenolpyruvate + CO2 (R00341, EC 4.1.1.49). Catalysed by phosphoenolpyruvate carboxykinase (ATP): pckA (YPZ3_0118).

[Compounds on the reference map, across all species]
Pyruvate; Acetyl-CoA; 2-Oxoglutarate; Oxaloacetate; Succinate; Thiamin diphosphate; Phosphoenolpyruvate; Succinyl-CoA; Fumarate; (S)-Malate; Citrate; Isocitrate; cis-Aconitate; 2-(alpha-Hydroxyethyl)thiamine diphosphate; Oxalosuccinate; 3-Carboxy-1-hydroxypropyl-ThPP; Enzyme N6-(lipoyl)lysine; Enzyme N6-(dihydrolipoyl)lysine; [Dihydrolipoyllysine-residue succinyltransferase] S-succinyldihydrolipoyllysine; [Dihydrolipoyllysine-residue acetyltransferase] S-acetyldihydrolipoyllysine

[Modules complete in this genome]
* Citrate cycle, first carbon oxidation, oxaloacetate => 2-oxoglutarate (M00010)
* Citrate cycle, second carbon oxidation, 2-oxoglutarate => oxaloacetate (M00011)
* Gluconeogenesis, oxaloacetate => fructose-6P (M00003)
* Citrate cycle (TCA cycle, Krebs cycle) (M00009)
* Pyruvate oxidation, pyruvate => acetyl-CoA (M00307)

[Related pathways]
* Glycolysis / Gluconeogenesis; Ascorbate and aldarate metabolism; Fatty acid biosynthesis; Fatty acid degradation; Oxidative phosphorylation; Arginine biosynthesis; Alanine, aspartate and glutamate metabolism; Valine, leucine and isoleucine degradation; Tyrosine metabolism; D-Amino acid metabolism; Glyoxylate and dicarboxylate metabolism
